iGD1348_working (diCenzo-GC/ViNE_Reconstruction): Exchange and demand reactions
Organism: an organism or community that the file does not name
179 reactions.

Boundary reactions, cytosol, both ways: deoxyheptulosaric acid; glycogen(n-1).
Boundary reactions, cytosol, leaves the system: Malonylurea; Biomass; Saligenin; Quinol; gamma-Glutamyl-GABA; n subunits galactoglucan; DGTS; Cadaverine.
Boundary reactions, extracellular space, both ways: H2O; H+; CO2; CO; O2; Co2+; Phosphate; Mg; Ca2+; Mn2+; Fe2+; fe3; Zn2+; K+; Na+; BIOT; NH3; Sulfate; Sucrose; D-Glucose; Succinate; trans-4-Hydroxy-L-proline; cis-4-Hydroxy-D-proline; L-Arabinose; D-Proline; L-Proline; Ornithine; L-Malate; Fumarate; Protocatechuate; Phycite; Ribitol; L-Lyxitol; Galactose; L-Histidine; L-Leucine; L-Valine; L-Isoleucine; Melibiose; Melitose; Stachyose; L-Asparagine; L-Aspartate; L-Glutamate; L-Glutamine; CELB; Gentiobiose; Mannobiose; Salicin; Ursin; N-Acetyl-D-glucosamine; GLUM; N-Acetyl-D-chondrosamine; D-Chondrosamine; D-Tagatose; Glycerol; TRHL; Maltose; 3-O-alpha-D-Glucopyranosyl-D-fructose; Amylotriose; Palatinose; Maltitol; D-Mannose; D-Psicose; Xylose; L-Inositol; D-Mannitol; Sorbitol; D-Lyxitol; D-Ribose; Pyruvate; L-Tyrosine; (R)-3-Hydroxybutanoate; Acetoacetate; L-Arginine; D-Fructose; L-Rhamnose; LACT; Lactulose; Methyl beta-D-galactoside; L-Alanine; Adenosine; Inosine; Uridine; gly-pro-L; gly-asp-L; gly-glu-L; ala-L-asp-L; Ala-Gln; ala-L-glu-L; L-alanylglycine; Ala-His; Ala-Leu; ala-L-Thr-L; Gly-Gln; Gly-Met; met-L-ala-L; gly-asn-L; b-Methyl-D-Glucoside; L-Fucose; L-Serine; GABA; Malonate; Acetate; Formate; Choline; BET; Stachydrine; Adenine; Allantoin; D-Alanine; D-Glutamate; Guanine; Guanosine; Citrulline; Urea; 5-Oxoproline; Formamide; Methanamine; H2CO3; Nitrite; Nitrate; Thymidine; Thymine; Uracil; Urate; XAN; Xanthosine; Putrescine; Agmatine; N2; (CH3)3N; Selenide; PPi; Glycine; L-Lysine; Cu2+; L-Methionine; L-Phenylalanine; Glycerol-3-phosphate; L-Cysteine; Citrate; 5-Methylthioadenosine; Glycogen; L-Lactate; L-Threonine; GLCN; HYXN; L-Homoserine; Spermidine.
Boundary reactions, extracellular space, both ways: Thiamin; Cytosine; Cytidine; D-Malate; Homocitrate; Cd2+; Cys-Gly; Thyminose; L-Methionine S-oxide; Ciliatine; Molybdate; H2; Gly-Cys; Gly-Leu; Gly-Phe; Gly-Tyr; Fixed ammonium.
Boundary reactions, cytosol, enters the system: n-1 subunits galactoglucan.
Boundary reactions, extracellular space, leaves the system: Nod Factor.